Cardiolipin Biosynthesis CL(a-15:0/i-19:0/21:0/24:0) (PW488565)

Organism: Homo sapiens
Category: Metabolic

Reactions among these elements
1. Dihydroxyacetone phosphate + NADH => Glycerol 3-phosphate + NAD; enzyme: Glycerol-3-phosphate dehydrogenase [NAD(+)], cytoplasmic (GPD1)

Proteins
Glycerol-3-phosphate dehydrogenase [NAD(+)], cytoplasmic (GPD1, P21695); 1-Acyl-sn-glycerol-3-phosphate acyltransferase epsilon (AGPAT5, Q9NUQ2); Phosphatidate cytidylyltransferase 2 (CDS2, O95674); CDP-diacylglycerol--glycerol-3-phosphate 3-phosphatidyltransferase, mitochondrial (PGS1, Q32NB8); Phosphatidylglycerophosphatase and protein-tyrosine phosphatase 1 (PTPMT1, Q8WUK0); Cardiolipin synthase (CRLS1, Q9UJA2); Glycerol-3-phosphate acyltransferase

Genes in the diagram
GPAM

Metabolites
Anteisopentadecanoyl-CoA; CDP-DG(a-15:0/i-19:0); Coenzyme A; Cytidine monophosphate; Cytidine triphosphate; Dihydroxyacetone phosphate; Glycerol 3-phosphate; Hydrogen Ion; Isononadecanoyl-CoA; NAD; NADH; PG(16:0/16:0); Phosphate; Pyrophosphate; Water

Description
Cardiolipin (CL) is an important component of the inner mitochondrial membrane where it constitutes about 20% of the total lipid composition. It is essential for the optimal function of numerous enzymes that are involved in mitochondrial energy metabolism (Wikipedia). Cardiolipin biosynthesis occurs mainly in the mitochondria, but there also exists an alternative synthesis route for CDP-diacylglycerol that takes place in the endoplasmic reticulum. This second route may supplement this pathway. All membrane-localized enzymes are coloured dark green in the image. First, dihydroxyacetone phosphate (or glycerone phosphate) from glycolysis is used by the cytosolic enzyme glycerol-3-phosphate dehydrogenase [NAD(+)] to synthesize sn-glycerol 3-phosphate. Second, the mitochondrial outer membrane enzyme glycerol-3-phosphate acyltransferase esterifies an acyl-group to the sn-1 position of sn-glycerol 3-phosphate to form 1-acyl-sn-glycerol 3-phosphate (lysophosphatidic acid or LPA). Third, the enzyme 1-acyl-sn-glycerol-3-phosphate acyltransferase converts LPA into phosphatidic acid (PA or 1,2-diacyl-sn-glycerol 3-phosphate) by esterifying an acyl-group to the sn-2 position of the glycerol backbone. PA is then transferred to the inner mitochondrial membrane to continue cardiolipin synthesis. Fourth, magnesium-dependent phosphatidate cytidylyltransferase catalyzes the conversion of PA into CDP-diacylglycerol. Fifth, CDP-diacylglycerol--glycerol-3-phosphate 3-phosphatidyltransferase synthesizes phosphatidylglycerophosphate (PGP). Sixth, phosphatidylglycerophosphatase and protein-tyrosine phosphatase dephosphorylates PGP to form phosphatidylglycerol (PG). Last, cardiolipin synthase catalyzes the synthesis of cardiolipin by transferring a phosphatidyl group from a second CDP-diacylglycerol to PG. It requires a divalent metal cation cofactor.

References
PMID 16678169, PMID 21173190, PMID 22409430, PMID 18238778, PMID 16460752